119 (SBRG/bigg_models): Glyoxylate Metabolism
Organism: an organism or community that the file does not name
4 reactions and 4 genes.

reaction | equation | compartment | EC | gene rule | PMID
GLXCL: Glyoxalate carboligase | 2 Glyoxylate + H+ -> CO2 + 2-Hydroxy-3-oxopropanoate | cytosol | 4.1.1.47 | BWG_0384 | -
GLYCK: Glycerate kinase | ATP + (R)-Glycerate -> ADP + H+ + 3-Phospho-D-glycerate | cytosol | 2.7.1.31 | BWG_0390 | -
GLYCLTDx: Glycolate dehydrogenase (NAD) | NADH + Glyoxylate + H+ -> NAD+ + Glycolate | cytosol | 1.1.1.26, 1.1.1.29, 1.1.1.79 | BWG_3241 or BWG_0882 | -
GLYCLTDy: Glycolate dehydrogenase (NADP) | Glyoxylate + H+ + NADPH -> Glycolate + NADP+ | cytosol | 1.1.1.79 | BWG_0882 or BWG_3241 | -

Genes: BWG_0384, BWG_0390, BWG_3241, BWG_0882